Glycerolipid metabolism - Nostoc sp. UHCC 0870
KEGG pathway nosc00561
Organism: Nostoc sp. UHCC 0870 (Prokaryotes > Bacteria > Cyanobacteriota > Nostoc)
Derived from the reference map by orthology, which does not show that the pathway is active here.
Only part of this genome's gene assignments is listed here.
Class: Metabolism > Lipid metabolism

[Reactions]
  Glycerol => sn-Glycerol 3-phosphate. ATP + Glycerol <=> ADP + sn-Glycerol 3-phosphate (R00847, EC 2.7.1.30). Catalysed by glycerol kinase: glpK (L6494_04340).
  Acyl-[acyl-carrier protein] => Acyl phosphate. Acyl-[acyl-carrier protein] + Orthophosphate <=> Acyl phosphate + Acyl-carrier protein (R12240, EC 2.3.1.274). Catalysed by phosphate acyltransferase: plsX (L6494_17065).
